kbase_com (YunliEricHsieh/IMIC): Exchange
Organism: an organism or community that the file does not name
40 reactions and 26 genes.
The model file names no subsystems; reactions are grouped by the subsystem or pathway that their identifiers have in BiGG, VMH, KEGG or MetaCyc, so a group may be only a fragment of its pathway.

reaction | equation | compartment | EC | gene rule | PMID
EX_MNXM1137670[e] | D-Glucose => | extracellular space | - | HLX46_RS01810 | -
EX_MNXM128[e] | Ca2+ => | extracellular space | - | HLX46_RS08195 | -
EX_MNXM1[e] | H+ => | extracellular space | - | HLX46_RS04380 | -
EX_MNXM2255[e] | Mn2+ => | extracellular space | - | HLX46_RS06240 | -
EX_MNXM27[e] | Na+ => | extracellular space | - | HLX46_RS04500 | -
EX_MNXM531925[e] | MNXM531925 => | extracellular space | - | HLX46_RS02325 | -
EX_MNXM58[e] | Sulfate => | extracellular space | - | HLX46_RS07380 | -
EX_MNXM653[e] | Mg => | extracellular space | - | (HLX46_RS01175 and HLX46_RS11440 and HLX46_RS01235) or (HLX46_RS11440 and HLX46_RS01235) | -
EX_MNXM726092[e] | MNXM726092 => | extracellular space | - | HLX46_RS08190 | -
EX_MNXM726711[e] | MNXM726711 => | extracellular space | - | HLX46_RS03270 | -
EX_MNXM726712[e] | fe3 => | extracellular space | - | HLX46_RS08495 | -
EX_MNXM729215[e] | Zn2+ => | extracellular space | - | HLX46_RS00860 | -
EX_MNXM729302[e] | NH3 => | extracellular space | - | HLX46_RS08060 | -
EX_MNXM731166[e] | Cu2+ => | extracellular space | - | HLX46_RS01460 and HLX46_RS12930 | -
EX_MNXM731950[e] | Ni2+ => | extracellular space | - | HLX46_RS11485 | -
EX_MNXM735978[e] | MNXM735978 => | extracellular space | - | HLX46_RS08190 | -
EX_MNXM90960[e] | Co2+ => | extracellular space | - | HLX46_RS01130 or (HLX46_RS06475 and HLX46_RS09030) | -
EX_MNXM95[e] | K+ => | extracellular space | - | HLX46_RS08800 and HLX46_RS03060 | -
EX_MNXM9[e] | Phosphate => | extracellular space | - | HLX46_RS12930 and HLX46_RS01460 | -
EX_WATER[e] | H2O => | extracellular space | - | HLX46_RS11430 or (HLX46_RS08465 and HLX46_RS01230) | -
Boundary reactions, extracellular space, enters the system: D-Glucose; Ca2+; H+; Mn2+; Na+; MNXM531925; Sulfate; Mg; MNXM726092; MNXM726711; fe3; Zn2+; NH3; Cu2+; Ni2+; MNXM735978; Co2+; K+; Phosphate; H2O.